One subsystem of 2702.99 (emmamglass/Gardnerella_Pangenome), a genome-scale metabolic model of Gardnerella vaginalis: 15 reactions and 17 genes.
The model file names no subsystems; reactions are grouped by the subsystem or pathway that their identifiers have in BiGG, VMH, KEGG or MetaCyc, so a group may be only a fragment of its pathway.
The model names genes by KEGG entries, such as rrs:RoseRS_1065. These are probably homologs, not this organism's own genes.

1. UDP-glucose:glycogen 4-alpha-D-glucosyltransferase, EC 2.4.1.11, 2.4.1.12, 2.4.1.168
   UDP => UDP-glucose  (cytosol)
   Genes: rrs:RoseRS_1065 or mez:Mtc_0543

2. Glycoside Hydrolase Family 77 Protein, Located In Cytosol, EC 2.4.1.25
   Maltose <=> D-Glucose + Amylose  (cytosol)
   Genes: gvg:HMPREF0421_21288 or ppac:PAP_09225 or gvg:HMPREF0421_20237

3. D-Glucoside glucohydrolase, EC 3.2.1.21
   D-Glucoside + H2O <=> ROH + D-Glucose  (cytosol)
   Genes: now:GBF35_11770

4. 1,4-alpha-D-Glucan:orthophosphate alpha-D-glucosyltransferase, EC 2.4.1.1
   Glucose-1-phosphate + Amylose <=> Starch + Phosphate  (cytosol)
   Genes: gvg:HMPREF0421_20239 or gvh:HMPREF9231_0024 or gvg:HMPREF0421_21288 or ppac:PAP_09225 or gva:HMPREF0424_0610 or gvg:HMPREF0421_20237

5. R09995
   H2O + Starch <=> TRHL  (cytosol)
   Genes: gvg:HMPREF0421_20568

6. Maltose alpha-D-glucosylmutase, EC 5.4.99.16
   Maltose <=> TRHL  (cytosol)
   Genes: gvh:HMPREF9231_1307

7. Cyclomaltodextrin dextrin-hydrolase (decyclizing), EC 3.2.1.54
   Cyclomaltodextrin + H2O <=> Maltodextrin  (cytosol)
   Genes: gvh:HMPREF9231_0650

8. beta-D-Glucose 1-phosphate 1,6-phosphomutase, EC 5.4.2.6
   beta-D-Glucose 1-phosphate <=> beta-D-Glucose 6-phosphate  (cytosol)
   Genes: aarg:Aargi30884_05980

9. Isomaltose 6-alpha-D-glucanohydrolase, EC 3.2.1.10
   Brachiose + H2O <=> beta-D-Glucose + ALPHA-D-GLUCOSE  (cytosol)
   Genes: gvh:HMPREF9231_0082

10. Cellobiose Glucohydrolase, EC 3.2.1.21
   CELB + H2O <=> 2 beta-D-Glucose  (cytosol)
   Genes: now:GBF35_11770

11. maltose glucohydrolase, EC 3.2.1.20
   H2O + Maltose <=> 2 ALPHA-D-GLUCOSE  (cytosol)
   Genes: gwc:GWCH70_0704

12. R06088, EC 3.2.1.20, 3.2.1.26, 3.2.1.48
   H2O + Sucrose <=> ALPHA-D-GLUCOSE + FRUCTOSE  (cytosol)
   Genes: gwc:GWCH70_0704

13. Hexokinase, EC 2.7.1.1, 2.7.1.4
   FRUCTOSE + ATP <=> ADP + H+ + 6-O-phosphonato-beta-D-fructofuranose  (cytosol)
   Genes: gvh:HMPREF9231_0350

14. D-xylose xylohydrolase, EC 3.2.1.37
   H2O => beta-D-Xylose  (cytosol)
   Genes: hol:HORIV_58920

15. 1,4-alpha-D-glucan glucohydrolase, EC 3.2.1.21, 3.2.1.3
   H2O => beta-D-Glucose  (cytosol)
   Genes: now:GBF35_11770

Genes: rrs:RoseRS_1065, mez:Mtc_0543, gvg:HMPREF0421_20239, gvh:HMPREF9231_0024, gvg:HMPREF0421_21288, ppac:PAP_09225, gva:HMPREF0424_0610, gvg:HMPREF0421_20237, gvh:HMPREF9231_0650, gvh:HMPREF9231_0350, aarg:Aargi30884_05980, gvh:HMPREF9231_0082, gwc:GWCH70_0704, hol:HORIV_58920, now:GBF35_11770, gvg:HMPREF0421_20568, gvh:HMPREF9231_1307

Subsystem: Starch and sucrose metabolism